A KEGG organism pathway
Organism: Amycolatopsis sp. cg5
Derived from the reference map by orthology, which does not show that the pathway is active here.
Only part of this genome's gene assignments is listed here.

Reactions:
- Sulfate => Adenylyl sulfate. ATP + Sulfate <=> Diphosphate + Adenylyl sulfate (R00529, EC 2.7.7.4). Catalysed by sulfate adenylyltransferase subunit 2: cysD (AB5J62_09910), cysD (AB5J62_16515).

This pathway is Sulfur cycle - Amycolatopsis sp. cg5.
KEGG pathway amyo01320
Class: Pathway map
